AGORA 1.03 Bordetella hinzii OH87 BAL007II: Terpenoid backbone biosynthesis
Organism: Bordetella hinzii OH87 BAL007II
17 reactions and 10 genes.

reaction | equation | compartment | EC | gene rule | PMID
DXPS: 1-deoxy-D-xylulose 5-phosphate synthase | Glyceraldehyde 3-phosphate + H+ + pyruvate → CO2 + 1-deoxy-D-xylulose 5-phosphate | cytosol | 2.2.1.7 | g.240068.CDS.4401 | -
DXPRIr: 1-deoxy-D-xylulose reductoisomerase, reversible | 1-deoxy-D-xylulose 5-phosphate + H+ + NADPH ⇌ 2-C-methyl-D-erythritol 4-phosphate + NADP+ | cytosol | - | g.240068.CDS.306 | -
MEPCT: 2-C-methyl-D-erythritol 4-phosphate cytidylyltransferase | 2-C-methyl-D-erythritol 4-phosphate + CTP + H+ → 4-(cytidine 5-diphospho)-2-C-methyl-D-erythritol + Diphosphate | cytosol | 2.7.7.60 | g.240068.CDS.3126 | -
CDPMEK: 4-(cytidine 5-diphospho)-2-C-methyl-D-erythritol kinase | 4-(cytidine 5-diphospho)-2-C-methyl-D-erythritol + ATP → 2-phospho-4-(cytidine 5-diphospho)-2-C-methyl-D-erythritol + ADP + H+ | cytosol | 2.7.1.148 | g.240068.CDS.170 | -
MECDPS: 2-C-methyl-D-erythritol 2,4-cyclodiphosphate synthase | 2-phospho-4-(cytidine 5-diphospho)-2-C-methyl-D-erythritol → 2-C-methyl-D-erythritol 2,4-cyclodiphosphate + CMP | cytosol | 4.6.1.12 | g.240068.CDS.3752 | -
MECDPDH2: 2C-methyl-D-erythritol 2,4 cyclodiphosphate dehydratase | 2-C-methyl-D-erythritol 2,4-cyclodiphosphate + NADH → 1-hydroxy-2-methyl-2-(E)-butenyl 4-diphosphate + H2O + NAD+ | cytosol | - | g.240068.CDS.3663 | -
DMPPS: 1-hydroxy-2-methyl-2-(E)-butenyl 4-diphosphate reductase (dmpp) | 1-hydroxy-2-methyl-2-(E)-butenyl 4-diphosphate + H+ + NADH → Dimethylallyl diphosphate + H2O + NAD+ | cytosol | 1.17.1.2 | g.240068.CDS.2765 | -
DMPPS2r: 4-hydroxy-3-methylbut-2-enyl diphosphate reductase (NADP), reversible | 1-hydroxy-2-methyl-2-(E)-butenyl 4-diphosphate + H+ + NADPH ⇌ Dimethylallyl diphosphate + H2O + NADP+ | cytosol | - | g.240068.CDS.2765 | -
IPDPS: 1-hydroxy-2-methyl-2-(E)-butenyl 4-diphosphate reductase (ipdp) | 1-hydroxy-2-methyl-2-(E)-butenyl 4-diphosphate + H+ + NADH → H2O + Isopentenyl diphosphate + NAD+ | cytosol | 1.17.1.2 | g.240068.CDS.2765 | -
GGTT: geranylgeranyltranstransferase | 2-trans,6-trans,10-trans-geranylgeranyl diphosphate(3-) + Isopentenyl diphosphate → all-trans-Pentaprenyl diphosphate + Diphosphate | cytosol | 2.5.1.81 | g.240068.CDS.4032 | -
PPTT: trans-pentaprenyltranstransferase | Isopentenyl diphosphate + all-trans-Pentaprenyl diphosphate → all-trans-Hexaprenyl diphosphate + Diphosphate | cytosol | 2.5.1.- | g.240068.CDS.4032 | -
HEXTT: trans-hexaprenyltranstransferase | all-trans-Hexaprenyl diphosphate + Isopentenyl diphosphate → all-trans-Heptaprenyl diphosphate + Diphosphate | cytosol | 2.5.1.- | g.240068.CDS.4032 | -
HETT: all-trans-Heptaprenyltransferase | all-trans-Heptaprenyl diphosphate + Isopentenyl diphosphate → all-trans-Octaprenyl diphosphate + Diphosphate | cytosol | - | g.240068.CDS.4032 | -
IPDPS2: isopentenyl-diphosphateNAD(P)+ oxidoreductase | 1-hydroxy-2-methyl-2-(E)-butenyl 4-diphosphate + H+ + NADPH → H2O + Isopentenyl diphosphate + NADP+ | cytosol | - | g.240068.CDS.2765 | -
GGT: geranylgeranyltransferase | 2 2-trans,6-trans,10-trans-geranylgeranyl diphosphate(3-) ⇌ Prephytoene diphosphate + Diphosphate | cytosol | - | g.240068.CDS.2332 or g.240068.CDS.2997 | -
PPHTDK: geranylgeranyltransferase | Prephytoene diphosphate ⇌ Phytoene + Diphosphate | cytosol | - | g.240068.CDS.2997 or g.240068.CDS.2332 | -
PPHTDT: geranylgeranyltransferase | Prephytoene diphosphate ⇌ 15-cis-Phytoene + Diphosphate | cytosol | - | g.240068.CDS.2332 or g.240068.CDS.2997 | -

Genes: g.240068.CDS.170, g.240068.CDS.2765, g.240068.CDS.306, g.240068.CDS.4401, g.240068.CDS.2332, g.240068.CDS.2997, g.240068.CDS.4032, g.240068.CDS.3663, g.240068.CDS.3752, g.240068.CDS.3126